combined_model (LewisLabUCSD/celegans_reconciliation): acetyl-CoA conversions
Organism: an organism or community that the file does not name
3 reactions and 2 genes.

reaction | equation | compartment | EC | gene rule | PMID
malonyl-CoA decarboxylase | H+ + Malonyl-CoA -> CO2 + Acetyl-CoA | mitochondrion | 4.1.1.9 | mlcd-1 | -
Malonate-semialdehyde dehydrogenase (acetylating) | Malonate semialdehyde + CoA + NADP+ -> CO2 + NADPH + Acetyl-CoA | mitochondrion | 1.2.1.18 | alh-8 | -
Methylmalonate-semialdehyde dehydrogenase (malonic semialdehyde) | Malonate semialdehyde + CoA + NAD+ -> CO2 + NADH + Acetyl-CoA | mitochondrion | 1.2.1.18 | alh-8 | -